Riboflavin metabolism - Gardnerella vaginalis ATCC 14019
KEGG pathway gvg00740
Organism: Gardnerella vaginalis ATCC 14019 (Prokaryotes > Bacteria > Actinomycetota > Gardnerella)
Derived from the reference map by orthology, which does not show that the pathway is active here.
Class: Metabolism > Metabolism of cofactors and vitamins

Reactions
Riboflavin => FMN. ATP + Riboflavin <=> ADP + FMN (R00549, EC 2.7.1.26). Catalysed by riboflavin kinase / FMN adenylyltransferase: HMPREF0421_20346.
FMN => FAD. ATP + FMN <=> Diphosphate + FAD (R00161, EC 2.7.7.2). Catalysed by riboflavin kinase / FMN adenylyltransferase: HMPREF0421_20346.
FMN => Reduced FMN. Reduced FMN + NADP+ <=> FMN + NADPH + H+ (R05706, EC 1.5.1.38). Catalysed by FMN reductase (NADPH): HMPREF0421_20229.
Prenol => Dimethylallyl phosphate. Prenol + ATP <=> Dimethylallyl phosphate + ADP (R12897, EC 2.7.1.-). Catalysed by hydroxyethylthiazole kinase: thiE (HMPREF0421_20554), thiE (HMPREF0421_20208).
